GCF_964248195.1 (pascalaldo/bigg_models_data): Butanoate metabolism
Organism: an organism or community that the file does not name
12 reactions and 9 genes.
The model file names no subsystems; reactions are grouped by the subsystem or pathway that their identifiers have in BiGG, VMH, KEGG or MetaCyc, so a group may be only a fragment of its pathway.

1. Alcohol dehydrogenase (butanol) NADP depnedent, EC 1.1.1.-, 1.1.1.1, 1.1.1.188, 1.1.1.2, 1.1.1.21
   Butanol + Nicotinamide adenine dinucleotide phosphate => Butanal + H+ + Nicotinamide adenine dinucleotide phosphate - reduced  (cytosol)
   Genes: CLOINNGCF_964248195_03795
   KEGG R03545; MetaNetX MNXR95729

2. R R  butanediol dehydrogenase, EC 1.1.1.4
   R R 2 3 Butanediol + Nicotinamide adenine dinucleotide <=> R Acetoin + H+ + Nicotinamide adenine dinucleotide - reduced  (cytosol)
   Genes: CLOINNGCF_964248195_05675 or CLOINNGCF_964248195_05855
   MetaNetX MNXR96327

3. Acetoin dehydrogenase, EC 1.1.1.303
   R Acetoin + Nicotinamide adenine dinucleotide => Diacetyl + H+ + Nicotinamide adenine dinucleotide - reduced  (cytosol)
   Genes: CLOINNGCF_964248195_09665
   Rhea 22900, 22901; KEGG R02855; MetaNetX MNXR95419

4. ACTD_1
   Diacetyl + Nicotinamide adenine dinucleotide - reduced + H+ => R Acetoin + Nicotinamide adenine dinucleotide  (cytosol)
   Genes: CLOINNGCF_964248195_03720

5. Acetoin dehydrogenase
   R Acetoin + Nicotinamide adenine dinucleotide phosphate => Diacetyl + H+ + Nicotinamide adenine dinucleotide phosphate - reduced  (cytosol)
   Genes: CLOINNGCF_964248195_09665
   KEGG R02856; MetaNetX MNXR95421

6. SAOR
   Diacetyl + Nicotinamide adenine dinucleotide - reduced + H+ => S-acetoin + Nicotinamide adenine dinucleotide  (cytosol)
   Genes: CLOINNGCF_964248195_03720

7. ARSR
   R Acetoin <=> S-acetoin  (cytosol)

8. Butyrate kinase, EC 2.7.2.7
   ATP + Butyrate (n-C4:0) <=> ADP + Butanoyl phosphate  (cytosol)
   MetaNetX MNXR96349

9. Phosphate butyryltransferase, EC 2.3.1.19
   Butanoyl-CoA + Phosphate <=> Butanoyl phosphate + Coenzyme A  (cytosol)
   Genes: CLOINNGCF_964248195_03415
   Rhea 20892, 20893; KEGG R01174; MetaNetX MNXR102390

10. 3-Hydroxybutanoyl-CoA:NADP+ oxidoreductase, EC 1.1.1.157, 1.1.1.35
   Acetoacetyl-CoA + H+ + Nicotinamide adenine dinucleotide phosphate - reduced <=> (S)-3-Hydroxybutanoyl-CoA + Nicotinamide adenine dinucleotide phosphate  (cytosol)
   Genes: CLOINNGCF_964248195_08940
   Rhea 16197, 16198; KEGG R01976; MetaNetX MNXR100565

11. HCO3 equilibration reaction, EC 4.2.1.1
   CO2 + H2O <=> H+ + Bicarbonate  (cytosol)
   Genes: CLOINNGCF_964248195_09290 (can also be spontaneous)
   Rhea 10748, 10749; KEGG R00132, R10092; MetaNetX MNXR100482

12. T2ECR
   Crotonoyl-CoA + H+ + Nicotinamide adenine dinucleotide phosphate - reduced => Butanoyl-CoA + Nicotinamide adenine dinucleotide phosphate  (cytosol)
   Genes: CLOINNGCF_964248195_08955